One subsystem of The Consensus Genome-Scale Metabolic Model of Yeast (hongzhonglu/digital_cell_course), a genome-scale metabolic model of Saccharomyces cerevisiae S288C: 14 reactions and 1 gene.

- H2O [cytoplasm] <=> H2O [vacuolar membrane]. H2O transport, cytoplasm-vacuolar membrane, no gene assigned.
- phosphate [cytoplasm] <=> phosphate [vacuolar membrane]. phosphate transport, cytoplasm-vacuolar membrane, encoded by PHO91 [YNR013C].
- H+ [cytoplasm] <=> H+ [vacuolar membrane]. H+ transport, cytoplasm-vacuolar membrane, no gene assigned.
- ATP [cytoplasm] <=> ATP [vacuolar membrane]. ATP transport, cytoplasm-vacuolar membrane, no gene assigned.
- ADP [cytoplasm] <=> ADP [vacuolar membrane]. ADP transport, cytoplasm-vacuolar membrane, no gene assigned.
- CO2 [cytoplasm] <=> CO2 [vacuolar membrane]. carbon dioxide transport, cytoplasm-vacuolar membrane, no gene assigned.
- 1-phosphatidyl-1D-myo-inositol 3,5-bisphosphate (1-16:0, 2-16:1) [vacuolar membrane] <=> 1-phosphatidyl-1D-myo-inositol 3,5-bisphosphate (1-16:0, 2-16:1) [cytoplasm]. 1-phosphatidyl-1D-myo-inositol 3,5-bisphosphate (1-16:0, 2-16:1) transport, vacuolar membrane-cytoplasm, no gene assigned.
- 1-phosphatidyl-1D-myo-inositol 3,5-bisphosphate (1-16:1, 2-16:1) [vacuolar membrane] <=> 1-phosphatidyl-1D-myo-inositol 3,5-bisphosphate (1-16:1, 2-16:1) [cytoplasm]. 1-phosphatidyl-1D-myo-inositol 3,5-bisphosphate (1-16:1, 2-16:1) transport, vacuolar membrane-cytoplasm, no gene assigned.
- 1-phosphatidyl-1D-myo-inositol 3,5-bisphosphate (1-18:0, 2-16:1) [vacuolar membrane] <=> 1-phosphatidyl-1D-myo-inositol 3,5-bisphosphate (1-18:0, 2-16:1) [cytoplasm]. 1-phosphatidyl-1D-myo-inositol 3,5-bisphosphate (1-18:0, 2-16:1) transport, vacuolar membrane-cytoplasm, no gene assigned.
- 1-phosphatidyl-1D-myo-inositol 3,5-bisphosphate (1-18:1, 2-16:1) [vacuolar membrane] <=> 1-phosphatidyl-1D-myo-inositol 3,5-bisphosphate (1-18:1, 2-16:1) [cytoplasm]. 1-phosphatidyl-1D-myo-inositol 3,5-bisphosphate (1-18:1, 2-16:1) transport, vacuolar membrane-cytoplasm, no gene assigned.
- 1-phosphatidyl-1D-myo-inositol 3,5-bisphosphate (1-16:0, 2-18:1) [vacuolar membrane] <=> 1-phosphatidyl-1D-myo-inositol 3,5-bisphosphate (1-16:0, 2-18:1) [cytoplasm]. 1-phosphatidyl-1D-myo-inositol 3,5-bisphosphate (1-16:0, 2-18:1) transport, vacuolar membrane-cytoplasm, no gene assigned.
- 1-phosphatidyl-1D-myo-inositol 3,5-bisphosphate (1-16:1, 2-18:1) [vacuolar membrane] <=> 1-phosphatidyl-1D-myo-inositol 3,5-bisphosphate (1-16:1, 2-18:1) [cytoplasm]. 1-phosphatidyl-1D-myo-inositol 3,5-bisphosphate (1-16:1, 2-18:1) transport, vacuolar membrane-cytoplasm, no gene assigned.
- 1-phosphatidyl-1D-myo-inositol 3,5-bisphosphate (1-18:0, 2-18:1) [vacuolar membrane] <=> 1-phosphatidyl-1D-myo-inositol 3,5-bisphosphate (1-18:0, 2-18:1) [cytoplasm]. 1-phosphatidyl-1D-myo-inositol 3,5-bisphosphate (1-18:0, 2-18:1) transport, vacuolar membrane-cytoplasm, no gene assigned.
- 1-phosphatidyl-1D-myo-inositol 3,5-bisphosphate (1-18:1, 2-18:1) [vacuolar membrane] <=> 1-phosphatidyl-1D-myo-inositol 3,5-bisphosphate (1-18:1, 2-18:1) [cytoplasm]. 1-phosphatidyl-1D-myo-inositol 3,5-bisphosphate (1-18:1, 2-18:1) transport, vacuolar membrane-cytoplasm, no gene assigned.

Subsystem: Transport [c, vm]